Pentose phosphate pathway in Clostridium bolteae ATCC BAA-613
Subsystem of AGORA 1.03 Clostridium bolteae ATCC BAA-613, a genome-scale metabolic model of Clostridium bolteae ATCC BAA-613. It holds 24 reactions and 70 genes.

reaction | equation | compartment | EC | gene rule | PMID
Deoxyribokinase | ATP + 2-deoxy-D-ribose => 2-deoxy-D-ribose 5-phosphate(2-) + ADP + H+ | cytosol | 2.7.1.15 | 411902.9.peg.1467 or 411902.9.peg.152 or (411902.9.peg.2868 and 411902.9.peg.3151 and 411902.9.peg.706) or 411902.9.peg.2909 or 411902.9.peg.5269 or (411902.9.peg.5395 and 411902.9.peg.9) or 411902.9.peg.5407 | -
2-Deoxy-D-ribose-5-phosphate acetaldehyde-lyase | 2-deoxy-D-ribose 5-phosphate(2-) <=> acetaldehyde + Glyceraldehyde 3-phosphate | cytosol | - | 411902.9.peg.2034 or (411902.9.peg.3012 and 411902.9.peg.5408) | -
2-dehydro-3-deoxy-D-gluconate-6-phosphate | 2-Dehydro-3-deoxy-D-gluconate 6-phosphate <=> Glyceraldehyde 3-phosphate + pyruvate | cytosol | - | 411902.9.peg.1180 or 411902.9.peg.1514 or 411902.9.peg.1805 or 411902.9.peg.4253 or 411902.9.peg.494 | -
Transaldolase | Glyceraldehyde 3-phosphate + Sedoheptulose 7-phosphate <=> D-Erythrose 4-phosphate + D-Fructose 6-phosphate | cytosol | 2.2.1.2 | 411902.9.peg.1465 | -
Sedoheptulose 1,7-bisphosphate D-glyceraldehyde-3-phosphate-lyase | Sedoheptulose 1,7-bisphosphate <=> Dihydroxyacetone phosphate + D-Erythrose 4-phosphate | cytosol | 4.1.2, 4.1.2.13 | (411902.9.peg.141 and 411902.9.peg.5354 and 411902.9.peg.5355) or 411902.9.peg.2452 or 411902.9.peg.2631 or 411902.9.peg.2908 or 411902.9.peg.4112 or 411902.9.peg.5266 or 411902.9.peg.627 | -
Transketolase | D-Erythrose 4-phosphate + D-xylulose 5-phosphate(2-) <=> D-Fructose 6-phosphate + Glyceraldehyde 3-phosphate | cytosol | 2.2.1.1 | 411902.9.peg.1230 or (411902.9.peg.1616 and 411902.9.peg.1617) or (411902.9.peg.2509 and 411902.9.peg.2510) or (411902.9.peg.5807 and 411902.9.peg.5808) or (411902.9.peg.728 and 411902.9.peg.729) | -
Transketolase | alpha-D-Ribose 5-phosphate + D-xylulose 5-phosphate(2-) <=> Glyceraldehyde 3-phosphate + Sedoheptulose 7-phosphate | cytosol | 2.2.1.1 | 411902.9.peg.1230 or (411902.9.peg.1616 and 411902.9.peg.1617) or (411902.9.peg.2509 and 411902.9.peg.2510) or (411902.9.peg.5807 and 411902.9.peg.5808) or (411902.9.peg.728 and 411902.9.peg.729) | -
ATPSedoheptulose 7-phosphate 1-phosphotransferase | ATP + Sedoheptulose 7-phosphate => ADP + H+ + Sedoheptulose 1,7-bisphosphate | cytosol | 2.7.1, 2.7.1.11 | 411902.9.peg.1351 or 411902.9.peg.1357 or 411902.9.peg.1639 or 411902.9.peg.2862 or 411902.9.peg.4022 or (411902.9.peg.5353 and 411902.9.peg.5434) | -
2-Deoxy-D-Ribose 1-Phosphate 1, 5-Phosphomutase Ec:5.4.2.7 | 2-Deoxy-D-ribose 1-phosphate <=> 2-deoxy-D-ribose 5-phosphate(2-) | cytosol | - | 411902.9.peg.3011 | -
D-Glucono-1,5-lactone lactonohydrolase | Gluconolactone + H2O <=> D-gluconate + H+ | cytosol | - | 411902.9.peg.1372 | -
Gluconate dehydratase | D-gluconate => 2-Dehydro-3-deoxy-D-gluconate + H2O | cytosol | - | 411902.9.peg.5004 or 411902.9.peg.5864 | -
beta-D-Glucose-6-phosphateNADP+ 1-oxoreductase | beta-D-glucose 6-phosphate + NADP+ <=> 6-phospho-D-glucono-1,5-lactone + H+ + NADPH | cytosol | 1.1.1.363, 1.1.1.49 | 411902.9.peg.4090 | -
Glucose 6-Phosphate Dehydrogenase | D-Glucose 6-phosphate + NADP+ <=> 6-phospho-D-glucono-1,5-lactone + H+ + NADPH | cytosol | 1.1.1.363, 1.1.1.49 | 411902.9.peg.4090 | -
Phosphogluconate Dehydrogenase | 6-Phospho-D-gluconate + NADP+ => CO2 + NADPH + D-ribulose 5-phosphate(2-) | cytosol | 1.1.1.351, 1.1.1.44 | 411902.9.peg.4091 | -
Ribulose 5-Phosphate 3-Epimerase | D-ribulose 5-phosphate(2-) <=> D-xylulose 5-phosphate(2-) | cytosol | 5.1.3.1 | 411902.9.peg.2248 or 411902.9.peg.3929 or 411902.9.peg.4257 | -
Ribose-5-Phosphate Isomerase | alpha-D-Ribose 5-phosphate <=> D-ribulose 5-phosphate(2-) | cytosol | 5.3.1.6 | 411902.9.peg.1433 or 411902.9.peg.4089 or 411902.9.peg.5432 or 411902.9.peg.5498 | -
phosphogluconate dehydrogenase, NAD-dependent | 6-Phospho-D-gluconate + NAD+ => CO2 + NADH + D-ribulose 5-phosphate(2-) | cytosol | - | 411902.9.peg.6067 | -
Phosphopentomutase | alpha-D-Ribose 1-phosphate <=> alpha-D-Ribose 5-phosphate | cytosol | 5.4.2, 5.4.2.2, 5.4.2.7 | 411902.9.peg.3011 | -
Phosphoribosylpyrophosphate Synthetase | ATP + alpha-D-Ribose 5-phosphate <=> AMP + H+ + 5-Phospho-alpha-D-ribose 1-diphosphate | cytosol | 2.7.6.1 | 411902.9.peg.2081 or 411902.9.peg.3510 | -
Ribokinase | ATP + D-ribose => ADP + H+ + alpha-D-Ribose 5-phosphate | cytosol | 2.7.1.15 | 411902.9.peg.1467 or 411902.9.peg.152 or (411902.9.peg.2868 and 411902.9.peg.3151 and 411902.9.peg.706) or 411902.9.peg.2909 or 411902.9.peg.5269 or (411902.9.peg.5395 and 411902.9.peg.9) or 411902.9.peg.5407 | -
D-Ribulokinase | ATP + D-ribulose => ADP + H+ + D-ribulose 5-phosphate(2-) | cytosol | - | 411902.9.peg.2245 or 411902.9.peg.5459 | -
L-ribulokinase (L-ribulose) | ATP + L-Ribulose => ADP + H+ + L-Ribulose 5-phosphate | cytosol | 2.7.1.16 | 411902.9.peg.2245 or 411902.9.peg.5459 | -
Xylitol Dehydrogenase (D-Xyulose-Forming) | NAD+ + xylitol <=> H+ + NADH + D-xylulose | cytosol | - | 411902.9.peg.2507 | -
Xylulokinase | ATP + D-xylulose => ADP + H+ + D-xylulose 5-phosphate(2-) | cytosol | 2.7.1.17 | 411902.9.peg.243 or (411902.9.peg.3174 and 411902.9.peg.731) or 411902.9.peg.336 or 411902.9.peg.4544 or 411902.9.peg.470 or 411902.9.peg.743 | -

Genes: 411902.9.peg.1467, 411902.9.peg.152, 411902.9.peg.2868, 411902.9.peg.3151, 411902.9.peg.706, 411902.9.peg.2909, 411902.9.peg.5269, 411902.9.peg.5395, 411902.9.peg.9, 411902.9.peg.5407, 411902.9.peg.2034, 411902.9.peg.3012, 411902.9.peg.5408, 411902.9.peg.1180, 411902.9.peg.1514, 411902.9.peg.1805, 411902.9.peg.4253, 411902.9.peg.494, 411902.9.peg.141, 411902.9.peg.5354, 411902.9.peg.5355, 411902.9.peg.2452, 411902.9.peg.2631, 411902.9.peg.2908, 411902.9.peg.4112, 411902.9.peg.5266, 411902.9.peg.627, 411902.9.peg.1372, 411902.9.peg.4090, 411902.9.peg.5004, 411902.9.peg.5864, 411902.9.peg.4091, 411902.9.peg.6067, 411902.9.peg.1351, 411902.9.peg.1357, 411902.9.peg.1639, 411902.9.peg.2862, 411902.9.peg.4022, 411902.9.peg.5353, 411902.9.peg.5434, 411902.9.peg.3011, 411902.9.peg.2081, 411902.9.peg.3510, 411902.9.peg.2245, 411902.9.peg.5459, 411902.9.peg.2248, 411902.9.peg.3929, 411902.9.peg.4257, 411902.9.peg.1433, 411902.9.peg.4089, 411902.9.peg.5432, 411902.9.peg.5498, 411902.9.peg.1465, 411902.9.peg.1230, 411902.9.peg.1616, 411902.9.peg.1617, 411902.9.peg.2509, 411902.9.peg.2510, 411902.9.peg.5807, 411902.9.peg.5808, 411902.9.peg.728, 411902.9.peg.729, 411902.9.peg.243, 411902.9.peg.3174, 411902.9.peg.731, 411902.9.peg.336, 411902.9.peg.4544, 411902.9.peg.470, 411902.9.peg.743, 411902.9.peg.2507